Fischerella-sp-NIES-3754 (paromita98/RECONSTRUCTION-OF-GENOME-SCALE-METABOLIC-MODEL): L-isoleucine biosynthesis III
Organism: an organism or community that the file does not name
21 reactions and 4 genes.

- 2-Oxoglutarate + L-Leucine <=> L-Glutamate + 4MOP in the cytosol. L-Leucine:2-oxoglutarate aminotransferase (EC 2.6.1.42), no gene assigned. KEGG R01090; MetaNetX MNXR96229.
- 2-Oxoglutarate + L-Valine <=> L-Glutamate + 3-Methyl-2-oxobutanoate in the cytosol. L-Valine:2-oxoglutarate aminotransferase (EC 2.6.1.42), no gene assigned. KEGG R01214; MetaNetX MNXR96230.
- 2-Oxoglutarate + L-Isoleucine <=> L-Glutamate + 3MOP in the cytosol. L-Isoleucine:2-oxoglutarate aminotransferase (EC 2.6.1.42), no gene assigned. KEGG R02199; MetaNetX MNXR96228.
- NADP + (2R)-2,3-dihydroxy-3-methylbutanoate <=> H+ + NADPH + (2S)-2-hydroxy-2-methyl-3-oxobutanoate in the cytosol. (R)-2,3-Dihydroxy-3-methylbutanoate:NADP+ oxidoreductase (isomerizing) (EC 1.1.1.86, 1.1.1.89), encoded by NZ_AP017305_1_1812512_1813492.
- TPP + (2S)-2-hydroxy-2-methyl-3-oxobutanoate <=> Pyruvate + 2-Hydroxyethyl-ThPP in the cytosol. (S)-2-Acetolactate pyruvate-lyase (carboxylating) (EC 2.2.1.6, 4.1.3.18), encoded by NZ_AP017305_1_107637_106045 or NZ_AP017305_1_3152831_3154573.
- H+ + 2 Pyruvate => CO2 + ALCTT in the cytosol. pyruvate:pyruvate acetaldehydetransferase (decarboxylating) (EC 2.2.1.6, 4.1.3.18), encoded by NZ_AP017305_1_107637_106045 or NZ_AP017305_1_3152831_3154573. KEGG R00006; MetaNetX MNXR106335.
- ALCTT + TPP <=> Pyruvate + 2-Hydroxyethyl-ThPP in the cytosol. 2-Acetolactate pyruvate-lyase (carboxylating) (EC 2.2.1.6, 4.1.3.18), encoded by NZ_AP017305_1_107637_106045 or NZ_AP017305_1_3152831_3154573. KEGG R03050; MetaNetX MNXR107912.
- H+ + Pyruvate + TPP => CO2 + 2-Hydroxyethyl-ThPP in the cytosol. pyruvate:thiamin diphosphate acetaldehydetransferase (decarboxylating) (EC 2.2.1.6, 4.1.3.18), encoded by NZ_AP017305_1_107637_106045 or NZ_AP017305_1_3152831_3154573. KEGG R00014; MetaNetX MNXR102428.
- 2-Hydroxyethyl-ThPP + 2-Oxobutyrate <=> TPP + 2-Aceto-2-hydroxybutanoate in the cytosol. (S)-2-Aceto-2-hydroxybutanoate pyruvate-lyase (carboxylating) (EC 2.2.1.6, 4.1.3.18), encoded by NZ_AP017305_1_107637_106045 or NZ_AP017305_1_3152831_3154573.
- 2-Aceto-2-hydroxybutanoate <=> (R)-3-Hydroxy-3-methyl-2-oxopentanoate in the cytosol. (S)-2-Aceto-2-hydroxybutanoate:NADP+ oxidoreductase (isomerizing) (EC 1.1.1.86, 1.1.1.89), encoded by NZ_AP017305_1_1812512_1813492.
- NADP + 2,3-Dihydroxy-3-methylvalerate <=> H+ + NADPH + (R)-3-Hydroxy-3-methyl-2-oxopentanoate in the cytosol. (R)-2,3-Dihydroxy-3-methylpentanoate:NADP+ oxidoreductase (isomerizing) (EC 1.1.1.86, 1.1.1.89), encoded by NZ_AP017305_1_1812512_1813492.
- H+ + NADPH + 2-Aceto-2-hydroxybutanoate <=> NADP + 2,3-Dihydroxy-3-methylvalerate in the cytosol. ketol-acid reductoisomerase (2-Acetolactate) (EC 1.1.1.86, 1.1.1.89), encoded by NZ_AP017305_1_1812512_1813492.
- 2,3-Dihydroxy-3-methylvalerate => H2O + 3MOP in the cytosol. (R)-2,3-Dihydroxy-3-methylpentanoate hydro-lyase (EC 4.2.1.9), encoded by NZ_AP017305_1_7929_6259.
- 2,3-Dihydroxy-3-methylvalerate => H2O + (R)-2-Oxo-3-methylpentanoate in the cytosol. dihydroxy-acid dehydratase (2,3-dihydroxy-3-methylpentanoate) (EC 4.2.1.9), encoded by NZ_AP017305_1_7929_6259.
- H+ + Pyruvate + 2-Oxobutyrate => CO2 + 2-Aceto-2-hydroxybutanoate in the cytosol. pyruvate:2-oxobutanoate acetaldehydetransferase (decarboxylating) (EC 2.2.1.6, 4.1.3.18), encoded by NZ_AP017305_1_107637_106045 or NZ_AP017305_1_3152831_3154573.
- H+ + 2 Pyruvate => CO2 + (2S)-2-hydroxy-2-methyl-3-oxobutanoate in the cytosol. pyruvate:pyruvate acetaldehydetransferase (decarboxylating) (EC 2.2.1.6, 4.1.3.18), encoded by NZ_AP017305_1_107637_106045 or NZ_AP017305_1_3152831_3154573.
- (2S)-2-hydroxy-2-methyl-3-oxobutanoate <=> 2-Oxo-3-hydroxyisovalerate in the cytosol. (S)-2-Acetolactate methylmutase (EC 1.1.1.86, 1.1.1.89), encoded by NZ_AP017305_1_1812512_1813492.
- NADP + 2,3-Dihydroxy-isovalerate <=> H+ + NADPH + 2-Oxo-3-hydroxyisovalerate in the cytosol. (R)-2,3-Dihydroxy-3-methylbutanoate:NADP+ oxidoreductase (isomerizing) (EC 1.1.1.86, 1.1.1.89), encoded by NZ_AP017305_1_1812512_1813492.
- H+ + ALCTT + NADPH => NADP + 2,3-Dihydroxy-isovalerate in the cytosol. 2,3-Dihydroxy-3-methylbutanoate:NADP+ oxidoreductase (isomerizing) (EC 1.1.1.86, 1.1.1.89), encoded by NZ_AP017305_1_1812512_1813492. KEGG R03051; MetaNetX MNXR107913.
- 2,3-Dihydroxy-isovalerate => H2O + 3-Methyl-2-oxobutanoate in the cytosol. 2,3-Dihydroxy-3-methylbutanoate hydro-lyase (EC 4.2.1.9), encoded by NZ_AP017305_1_7929_6259. KEGG R01209; MetaNetX MNXR106867.
- (2R)-2,3-dihydroxy-3-methylbutanoate => H2O + 3-Methyl-2-oxobutanoate in the cytosol. (R)-2,3-Dihydroxy-3-methylbutanoate hydro-lyase (EC 4.2.1.9), encoded by NZ_AP017305_1_7929_6259.